AGORA2 Staphylococcus aureus subsp aureus IS 105: Butanoate metabolism
Organism: Staphylococcus aureus subsp aureus IS 105
7 reactions and 6 genes.

- Acetoacetyl-CoA + Acetate <-> Acetoacetate + Acetyl-CoA in the cytosol. Acetyl-CoA:acetoacetyl-CoA transferase, reversible (EC 2.8.3.8), encoded by IS105_RS11180 and IS105_RS11180.
- (R)-Acetoin + CoA + NAD+ <-> Acetaldehyde + Acetyl-CoA + H+ + NADH in the cytosol. acetoin dehydrogenase complex (EC 2.3.1.190), no gene assigned.
- Acetate + Butanoyl-CoA <-> Acetyl-CoA + Butyrate in the cytosol. Acetyl-CoA:butyrate-CoA transferase, reversible (EC 2.8.3.8), encoded by IS105_RS11180 and IS105_RS11180.
- (S)-2-Acetolactate + H+ -> (R)-Acetoin + CO2 in the cytosol. acetolactate decarboxylase (EC 4.1.1.5), encoded by IS105_RS16040 or IS105_RS16335.
- R R 2 3 Butanediol + NAD+ <-> (R)-Acetoin + H+ + NADH in the cytosol. R R butanediol dehydrogenase (EC 1.1.1.4), encoded by IS105_RS06475.
- crotonoyl-CoA(4-) + H+ + NADH <-> Butanoyl-CoA + NAD+ in the cytosol. acyl-CoA dehydrogenase (butanoyl-CoA) (EC 1.3.8.1), encoded by IS105_RS10905 or IS105_RS16710.
- H+ + trans-Hex-2-enoyl-CoA + NADH <-> Hexanoyl-CoA (n-C6:0CoA) + NAD+ in the cytosol. acyl-CoA dehydrogenase (hexanoyl-CoA) (EC 1.3.8.1), encoded by IS105_RS10905.

Genes: IS105_RS11180, IS105_RS16040, IS105_RS16335, IS105_RS10905, IS105_RS16710, IS105_RS06475